A KEGG organism pathway
Organism: Anguilla rostrata (American eel) (Eukaryotes > Animals > Fishes > other Teleostei)
Projected from a reference pathway through KEGG orthologs, so not all of it need apply to this organism.

## Reaction sequence 1
(1) beta-D-Glucose 6-phosphate => D-Glucono-1,5-lactone 6-phosphate. beta-D-Glucose 6-phosphate + NADP+ <=> D-Glucono-1,5-lactone 6-phosphate + NADPH + H+ (R02736, EC 1.1.1.363, 1.1.1.49). Catalysed by glucose-6-phosphate 1-dehydrogenase: 135237527; hexose-6-phosphate dehydrogenase: h6pd (135237448). Alternatively: beta-D-Glucose 6-phosphate + NAD+ <=> D-Glucono-1,5-lactone 6-phosphate + NADH + H+ (R10907, EC 1.1.1.363). Catalysed by glucose-6-phosphate 1-dehydrogenase: 135237527.
(2) D-Glucono-1,5-lactone 6-phosphate => 6-Phospho-D-gluconate. D-Glucono-1,5-lactone 6-phosphate + H2O <=> 6-Phospho-D-gluconate (R02035, EC 3.1.1.31). Catalysed by 6-phosphogluconolactonase: pgls (135243046); hexose-6-phosphate dehydrogenase: h6pd.
(3) 6-Phospho-D-gluconate => D-Ribulose 5-phosphate. 6-Phospho-D-gluconate + NADP+ <=> D-Ribulose 5-phosphate + CO2 + NADPH + H+ (R01528, EC 1.1.1.44). Catalysed by 6-phosphogluconate dehydrogenase: pgd (135235374). Alternatively: 6-Phospho-D-gluconate + NAD+ <=> D-Ribulose 5-phosphate + CO2 + NADH + H+ (R10221, EC 1.1.1.343). Catalysed by 6-phosphogluconate dehydrogenase: pgd.
(4) D-Ribulose 5-phosphate <=> D-Xylulose 5-phosphate (R01529, EC 5.1.3.1). Catalysed by ribulose-phosphate 3-epimerase: rpe (135250735).
(5) From the product of step 3: D-Ribulose 5-phosphate <=> D-Ribose 5-phosphate. D-Ribose 5-phosphate <=> D-Ribulose 5-phosphate (R01056, EC 5.3.1.6). Catalysed by ribose 5-phosphate isomerase A: rpia (135254506).
(6) D-Ribose 5-phosphate + D-Xylulose 5-phosphate <=> Sedoheptulose 7-phosphate + D-Glyceraldehyde 3-phosphate. Sedoheptulose 7-phosphate + D-Glyceraldehyde 3-phosphate <=> D-Ribose 5-phosphate + D-Xylulose 5-phosphate (R01641, EC 2.2.1.1). Catalysed by transketolase: tkta (135234105), 135234805, tktb (135237110).
(7) Sedoheptulose 7-phosphate + D-Glyceraldehyde 3-phosphate <=> D-Erythrose 4-phosphate + D-Fructose 6-phosphate (R08575, EC 2.2.1.2). Catalysed by transaldolase: taldo1 (135255122).
(8) D-Erythrose 4-phosphate + D-Xylulose 5-phosphate <=> D-Fructose 6-phosphate + D-Glyceraldehyde 3-phosphate. D-Fructose 6-phosphate + D-Glyceraldehyde 3-phosphate <=> D-Erythrose 4-phosphate + D-Xylulose 5-phosphate (R01067, EC 2.2.1.1). Catalysed by transketolase: tkta, 135234805, tktb.
(9) D-Fructose 6-phosphate <=> alpha-D-Glucose 6-phosphate. alpha-D-Glucose 6-phosphate <=> D-Fructose 6-phosphate (R13199, EC 5.3.1.9). Catalysed by glucose-6-phosphate isomerase: gpib (135241671), 135255235.
(10) alpha-D-Glucose 6-phosphate <=> beta-D-Glucose 6-phosphate (R02739, EC 5.3.1.9). Catalysed by glucose-6-phosphate isomerase: gpib, 135255235.

## Reaction sequence 2
(1) alpha-D-Glucose => alpha-D-Glucose 6-phosphate. ATP + alpha-D-Glucose <=> ADP + alpha-D-Glucose 6-phosphate (R01786, EC 2.7.1.1, 2.7.1.2). Catalysed by hexokinase: hk2 (135264875); glucokinase: 135238951, gck (135264879). Alternatively: alpha-D-Glucose + ADP <=> alpha-D-Glucose 6-phosphate + AMP (R09085, EC 2.7.1.147). Catalysed by ADP-dependent glucokinase: adpgk (135242314), adpgk2 (135253216).
(2) alpha-D-Glucose 6-phosphate <=> D-Fructose 6-phosphate. Reaction R13199 (gpib, 135255235), as in step 9 of reaction sequence 1.
(3) D-Fructose 6-phosphate => D-Fructose 1,6-bisphosphate. ATP + D-Fructose 6-phosphate <=> ADP + D-Fructose 1,6-bisphosphate (R00756, EC 2.7.1.11). Catalysed by 6-phosphofructokinase 1: 135234464, 135241295.
(4) D-Fructose 1,6-bisphosphate <=> Glycerone phosphate + D-Glyceraldehyde 3-phosphate (R01068, EC 4.1.2.13). Catalysed by fructose-bisphosphate aldolase, class I: 135236417, aldoaa (135244005), aldoab (135249221), 135255922, aldob (135259525), aldocb (135263398).
(5) Glycerone phosphate <=> D-Glyceraldehyde 3-phosphate. D-Glyceraldehyde 3-phosphate <=> Glycerone phosphate (R01015, EC 5.3.1.1). Catalysed by triosephosphate isomerase (TIM): tpi1b (135240800), 135261542.
(6) D-Glyceraldehyde 3-phosphate <=> 3-Phospho-D-glyceroyl phosphate. D-Glyceraldehyde 3-phosphate + Orthophosphate + NAD+ <=> 3-Phospho-D-glyceroyl phosphate + NADH + H+ (R01061, EC 1.2.1.12). Catalysed by glyceraldehyde 3-phosphate dehydrogenase (phosphorylating): gapdh (135240644), 135261584.
(7) 3-Phospho-D-glyceroyl phosphate <=> 3-Phospho-D-glycerate. ATP + 3-Phospho-D-glycerate <=> ADP + 3-Phospho-D-glyceroyl phosphate (R01512, EC 2.7.2.3). Catalysed by phosphoglycerate kinase: pgk1 (135262610).
(8) 3-Phospho-D-glycerate <=> 2-Phospho-D-glycerate. 2-Phospho-D-glycerate <=> 3-Phospho-D-glycerate (R01518, EC 5.4.2.11). Catalysed by 2,3-bisphosphoglycerate-dependent phosphoglycerate mutase: pgam2 (135239701), pgam1a (135244859), pgam1b (135247421).
(9) 2-Phospho-D-glycerate <=> Phosphoenolpyruvate. 2-Phospho-D-glycerate <=> Phosphoenolpyruvate + H2O (R00658, EC 4.2.1.11). Catalysed by enolase 1/2/3: 135235353; enolase 4: eno4 (135244992).
(10) Phosphoenolpyruvate => Pyruvate. ATP + Pyruvate <=> ADP + Phosphoenolpyruvate (R00200, EC 2.7.1.40). Catalysed by pyruvate kinase: pklr (135233351), 135241901, pkma (135255203).

## Reaction sequence 3
(1) 2-Oxoglutarate + Enzyme N6-(lipoyl)lysine => [Dihydrolipoyllysine-residue succinyltransferase] S-succinyldihydrolipoyllysine. 2-Oxoglutarate + Thiamin diphosphate <=> 3-Carboxy-1-hydroxypropyl-ThPP + CO2 (R00621, EC 1.2.4.2). Catalysed by 2-oxoglutarate dehydrogenase E1 component: ogdhl (135244814). Then: 3-Carboxy-1-hydroxypropyl-ThPP + Enzyme N6-(lipoyl)lysine <=> [Dihydrolipoyllysine-residue succinyltransferase] S-succinyldihydrolipoyllysine + Thiamin diphosphate (R03316, EC 1.2.4.2). Catalysed by 2-oxoglutarate dehydrogenase E1 component: ogdhl. Alternatively: 2-Oxoglutarate + Enzyme N6-(lipoyl)lysine <=> [Dihydrolipoyllysine-residue succinyltransferase] S-succinyldihydrolipoyllysine + CO2 (R01700, EC 1.2.4.2). Catalysed by 2-oxoglutarate dehydrogenase E1 component: ogdhl.
(2) [Dihydrolipoyllysine-residue succinyltransferase] S-succinyldihydrolipoyllysine => Succinyl-CoA + Enzyme N6-(dihydrolipoyl)lysine. Succinyl-CoA + Enzyme N6-(dihydrolipoyl)lysine <=> CoA + [Dihydrolipoyllysine-residue succinyltransferase] S-succinyldihydrolipoyllysine (R02570, EC 2.3.1.61). Catalysed by 2-oxoglutarate dehydrogenase E2 component (dihydrolipoamide succinyltransferase): dlst (135250979), 135257085.
(3) Enzyme N6-(dihydrolipoyl)lysine => Enzyme N6-(lipoyl)lysine. Enzyme N6-(dihydrolipoyl)lysine + NAD+ <=> Enzyme N6-(lipoyl)lysine + NADH + H+ (R07618, EC 1.8.1.4). Catalysed by dihydrolipoyl dehydrogenase: dldh (135258982).
(4) Succinyl-CoA <=> Succinate. GTP + Succinate + CoA <=> GDP + Orthophosphate + Succinyl-CoA (R00432, EC 6.2.1.4). Catalysed by succinyl-CoA synthetase alpha subunit: suclg1 (135254708). Alternatively: ITP + Succinate + CoA <=> IDP + Orthophosphate + Succinyl-CoA (R00727, EC 6.2.1.4). Catalysed by succinyl-CoA synthetase alpha subunit: suclg1.
(5) Succinate <=> Fumarate. Quinone + Succinate <=> Hydroquinone + Fumarate (R02164, EC 1.3.5.1). Catalysed by succinate dehydrogenase (ubiquinone) flavoprotein subunit: sdha (135261509); succinate dehydrogenase (ubiquinone) iron-sulfur subunit: sdhb (135237483); succinate dehydrogenase (ubiquinone) cytochrome b560 subunit: sdhc (135260646); succinate dehydrogenase (ubiquinone) membrane anchor subunit: 135236957.
(6) Fumarate <=> (S)-Malate. (S)-Malate <=> Fumarate + H2O (R01082, EC 4.2.1.2). Catalysed by fumarate hydratase, class II: fh (135247157).
(7) (S)-Malate <=> Oxaloacetate. (S)-Malate + NAD+ <=> Oxaloacetate + NADH + H+ (R00342, EC 1.1.1.37). Catalysed by malate dehydrogenase: 135244194, mdh1ab (135245275); malate dehydrogenase: mdh2 (135263887).

## Reaction sequence 4
(1) Oxaloacetate + Acetyl-CoA <=> Citrate. Citrate + CoA <=> Acetyl-CoA + H2O + Oxaloacetate (R00351, EC 2.3.3.1). Catalysed by citrate synthase: cs (135234434).
(2) Citrate => Isocitrate. Citrate <=> cis-Aconitate + H2O (R01325, EC 4.2.1.3). Catalysed by aconitate hydratase: 135243092, aco2 (135248606), aco1 (135259296). Then: Isocitrate <=> cis-Aconitate + H2O (R01900, EC 4.2.1.3). Catalysed by aconitate hydratase: 135243092, aco2, aco1. Alternatively: Citrate <=> Isocitrate (R01324, EC 4.2.1.3). Catalysed by aconitate hydratase: 135243092, aco2, aco1.
(3) Isocitrate => 2-Oxoglutarate. Isocitrate + NADP+ <=> Oxalosuccinate + NADPH + H+ (R01899, EC 1.1.1.42). Catalysed by isocitrate dehydrogenase: 135241148, idh2 (135242685), idh1 (135251791). Then: Oxalosuccinate <=> 2-Oxoglutarate + CO2 (R00268, EC 1.1.1.42). Catalysed by isocitrate dehydrogenase: 135241148, idh2, idh1. Alternatively: Isocitrate + NADP+ <=> 2-Oxoglutarate + CO2 + NADPH + H+ (R00267, EC 1.1.1.42). Catalysed by isocitrate dehydrogenase: 135241148, idh2, idh1. Alternatively: Isocitrate + NAD+ <=> 2-Oxoglutarate + CO2 + NADH + H+ (R00709, EC 1.1.1.41). Catalysed by isocitrate dehydrogenase (NAD+): idh3g (135234376), idh3b (135240059), idh3a (135241779), 135255152.

## Reaction sequence 5
(1) Glycine + Lipoylprotein <=> [Protein]-S8-aminomethyldihydrolipoyllysine + CO2 (R03425, EC 1.4.4.2). Catalysed by glycine cleavage system P protein (glycine dehydrogenase): gldc (135233652), 135239389.
(2) [Protein]-S8-aminomethyldihydrolipoyllysine + Tetrahydrofolate <=> Dihydrolipoylprotein + 5,10-Methylenetetrahydrofolate + Ammonia (R04125, EC 2.1.2.10). Catalysed by glycine cleavage system T protein (aminomethyltransferase): amt (135234081).
(3) Dihydrolipoylprotein => Lipoylprotein. Dihydrolipoylprotein + NAD+ <=> Lipoylprotein + NADH + H+ (R03815, EC 1.8.1.4). Catalysed by dihydrolipoyl dehydrogenase: dldh.
(4) From the substrate of step 2: Glycine + Tetrahydrofolate => Ammonia + 5,10-Methylenetetrahydrofolate. Glycine + Tetrahydrofolate + NAD+ <=> 5,10-Methylenetetrahydrofolate + Ammonia + CO2 + NADH + H+ (R01221, EC 1.4.1.27). Catalysed by glycine cleavage system P protein (glycine dehydrogenase): gldc, 135239389; dihydrolipoyl dehydrogenase: dldh; glycine cleavage system T protein (aminomethyltransferase): amt; glycine cleavage system H protein: gcshb (135255674).

## Reaction sequence 6
(1) 3-Phospho-D-glycerate => 3-Phosphonooxypyruvate. 3-Phospho-D-glycerate + NAD+ <=> 3-Phosphonooxypyruvate + NADH + H+ (R01513, EC 1.1.1.95). Catalysed by D-3-phosphoglycerate dehydrogenase / 2-oxoglutarate reductase: phgdh (135251985).
(2) 3-Phosphonooxypyruvate => O-Phospho-L-serine. O-Phospho-L-serine + 2-Oxoglutarate <=> 3-Phosphonooxypyruvate + L-Glutamate (R04173, EC 2.6.1.52). Catalysed by phosphoserine aminotransferase: psat1 (135233474).
(3) O-Phospho-L-serine => L-Serine. O-Phospho-L-serine + H2O <=> L-Serine + Orthophosphate (R00582, EC 3.1.3.3). Catalysed by phosphoserine phosphatase: psph (135264176).

## Reaction sequence 7
(1) Propanoyl-CoA => (S)-Methylmalonyl-CoA. ATP + Propanoyl-CoA + HCO3- <=> ADP + Orthophosphate + (S)-Methylmalonyl-CoA (R01859, EC 6.4.1.3). Catalysed by propionyl-CoA carboxylase alpha subunit: pcca (135241434); propionyl-CoA carboxylase beta subunit: pccb (135256695).
(2) (S)-Methylmalonyl-CoA => (R)-Methylmalonyl-CoA. (R)-Methylmalonyl-CoA <=> (S)-Methylmalonyl-CoA (R02765, EC 5.1.99.1). Catalysed by methylmalonyl-CoA/ethylmalonyl-CoA epimerase: mcee (135242702).
(3) (R)-Methylmalonyl-CoA <=> Succinyl-CoA (R00833, EC 5.4.99.2). Catalysed by methylmalonyl-CoA mutase: mmut (135257705).

## Reaction sequence 8 (genes listed for only part of it)
(1) D-Ribulose 1,5-bisphosphate => 2-Phosphoglycolate + 3-Phospho-D-glycerate. Reaction R03140. No gene is listed for this step.
(2) 2-Phosphoglycolate => Glycolate. 2-Phosphoglycolate + H2O <=> Glycolate + Orthophosphate (R01334, EC 3.1.3.18). Catalysed by phosphoglycolate phosphatase: pgp (135248338).
(3) Glycolate + Oxygen <=> Glyoxylate + Hydrogen peroxide (R00475, EC 1.1.3.15). Catalysed by (S)-2-hydroxy-acid oxidase: hao2 (135240835), hao1 (135252634).
(4) Hydrogen peroxide => Oxygen. 2 Hydrogen peroxide <=> Oxygen + 2 H2O (R00009, EC 1.11.1.6). Catalysed by catalase: cat (135242755).
(5) From the product of step 3: Glyoxylate + L-Glutamate => 2-Oxoglutarate + Glycine. Glycine + 2-Oxoglutarate <=> Glyoxylate + L-Glutamate (R00372, EC 2.6.1.44). Catalysed by alanine-glyoxylate transaminase / (R)-3-amino-2-methylpropionate-pyruvate transaminase: agxt2 (135240200); alanine-glyoxylate transaminase / serine-glyoxylate transaminase / serine-pyruvate transaminase: agxta (135252529), agxtb (135256766).
  Alternative to step 5: Glyoxylate => Glycine. L-Alanine + Glyoxylate <=> Pyruvate + Glycine (R00369, EC 2.6.1.44). Catalysed by alanine-glyoxylate transaminase / (R)-3-amino-2-methylpropionate-pyruvate transaminase: agxt2; alanine-glyoxylate transaminase / serine-glyoxylate transaminase / serine-pyruvate transaminase: agxta, agxtb.
(6) Glycine => L-Serine. 5,10-Methylenetetrahydrofolate + Glycine + H2O <=> Tetrahydrofolate + L-Serine (R00945, EC 2.1.2.1). Catalysed by glycine hydroxymethyltransferase: shmt2 (135237477), shmt1 (135243360).
(7) L-Serine + Glyoxylate <=> Hydroxypyruvate + Glycine (R00588, EC 2.6.1.45). Catalysed by alanine-glyoxylate transaminase / serine-glyoxylate transaminase / serine-pyruvate transaminase: agxta, agxtb.
(8) Hydroxypyruvate => D-Glycerate. Reaction R01388 or R01392. No gene is listed for this step.
(9) D-Glycerate => 3-Phospho-D-glycerate. Reaction R01514. No gene is listed for this step.
(10) From the product of step 7: Glycine => Ammonia. Reaction R01221 (gldc, 135239389, dldh, amt, gcshb), as in step 4 of reaction sequence 5.

## Reaction sequence 9 (genes listed for only part of it)
(1) Propanoyl-CoA => Propenoyl-CoA. Electron-transferring flavoprotein + Propanoyl-CoA <=> Reduced electron-transferring flavoprotein + Propenoyl-CoA (R04432, EC 1.3.8.1). Catalysed by butyryl-CoA dehydrogenase: acads (135239144). Alternatively: Propanoyl-CoA + Oxygen <=> Propenoyl-CoA + Hydrogen peroxide (R12356, EC 1.3.3.6). Catalysed by acyl-CoA oxidase: acox1 (135249052), acox3 (135259959).
(2) Propenoyl-CoA => 3-Hydroxypropionyl-CoA. 3-Hydroxypropionyl-CoA <=> Propenoyl-CoA + H2O (R03045, EC 4.2.1.17). Catalysed by enoyl-CoA hydratase: echs1 (135244410).
(3) 3-Hydroxypropionyl-CoA => 3-Hydroxypropanoate. 3-Hydroxypropanoate + CoA <=> 3-Hydroxypropionyl-CoA + H2O (R03158, EC 3.1.2.4). Catalysed by 3-hydroxyisobutyryl-CoA hydrolase: hibch (135241274).
(4) 3-Hydroxypropanoate => 3-Oxopropanoate. Reaction R01608. No gene is listed for this step.
(5) 3-Oxopropanoate => Acetyl-CoA. 3-Oxopropanoate + CoA + NAD+ <=> Acetyl-CoA + CO2 + NADH + H+ (R00705, EC 1.2.1.18, 1.2.1.27). Catalysed by malonate-semialdehyde dehydrogenase (acetylating) / methylmalonate-semialdehyde dehydrogenase: aldh6a1 (135251315). Alternatively: 3-Oxopropanoate + CoA + NADP+ <=> Acetyl-CoA + CO2 + NADPH + H+ (R00706, EC 1.2.1.18). Catalysed by malonate-semialdehyde dehydrogenase (acetylating) / methylmalonate-semialdehyde dehydrogenase: aldh6a1.

## Further reactions
  Crotonoyl-CoA <=> (S)-3-Hydroxybutanoyl-CoA. (S)-3-Hydroxybutanoyl-CoA <=> Crotonoyl-CoA + H2O (R03026, EC 4.2.1.17). Catalysed by enoyl-CoA hydratase: echs1.
  Acetoacetyl-CoA <=> Acetyl-CoA. 2 Acetyl-CoA <=> CoA + Acetoacetyl-CoA (R00238, EC 2.3.1.9). Catalysed by acetyl-CoA C-acetyltransferase: acat2 (135257667), acat1 (135262760).
  (2S)-Ethylmalonyl-CoA <=> (2R)-Ethylmalonyl-CoA (R09979, EC 5.1.99.1). Catalysed by methylmalonyl-CoA/ethylmalonyl-CoA epimerase: mcee.
  D-Erythrose 4-phosphate + Glycerone phosphate => Sedoheptulose 1,7-bisphosphate. Sedoheptulose 1,7-bisphosphate <=> Glycerone phosphate + D-Erythrose 4-phosphate (R01829, EC 4.1.2.13). Catalysed by fructose-bisphosphate aldolase, class I: 135236417, aldoaa, aldoab, 135255922, aldob, aldocb.
  D-Glycerate => 2-Phospho-D-glycerate. D-Glycerate + ATP <=> 2-Phospho-D-glycerate + ADP (R08572, EC 2.7.1.165). Catalysed by glycerate 2-kinase: glyctk (135234139).
  Oxaloacetate <=> L-Aspartate. L-Aspartate + 2-Oxoglutarate <=> Oxaloacetate + L-Glutamate (R00355, EC 2.6.1.1). Catalysed by aspartate aminotransferase, cytoplasmic: 135261306; aspartate aminotransferase, mitochondrial: 135255785.
  (S)-Malate <=> Pyruvate. (S)-Malate + NAD+ <=> Pyruvate + CO2 + NADH + H+ (R00214, EC 1.1.1.38). Catalysed by malate dehydrogenase (oxaloacetate-decarboxylating): me2 (135233590).
  Acetate => Acetyl-CoA. ATP + Acetate + CoA <=> AMP + Diphosphate + Acetyl-CoA (R00235, EC 6.2.1.1). Catalysed by acetyl-CoA synthetase: acss2 (135233990), 135237203, acss1 (135245265), 135257144, acss2l (135260977).
  Glycerone => Glycerone phosphate. ATP + Glycerone <=> ADP + Glycerone phosphate (R01011, EC 2.7.1.29). Catalysed by triose/dihydroxyacetone kinase / FAD-AMP lyase (cyclizing): tkfc (135259400).
  (S)-Malate <=> Pyruvate + CO2. (S)-Malate + NADP+ <=> Pyruvate + CO2 + NADPH + H+ (R00216, EC 1.1.1.40). Catalysed by malate dehydrogenase (oxaloacetate-decarboxylating)(NADP+): 135240359, me1 (135258781).
  D-Ribose 5-phosphate <=> 5-Phospho-alpha-D-ribose 1-diphosphate. ATP + D-Ribose 5-phosphate <=> AMP + 5-Phospho-alpha-D-ribose 1-diphosphate (R01049, EC 2.7.6.1). Catalysed by ribose-phosphate pyrophosphokinase: 135240661, prps1b (135251143), prps1a (135262885).
  2-Oxoglutarate <=> L-Glutamate. L-Glutamate + NADP+ + H2O <=> 2-Oxoglutarate + Ammonia + NADPH + H+ (R00248, EC 1.4.1.3). Catalysed by glutamate dehydrogenase (NAD(P)+): 135244585, glud1b (135247492).
  Pyruvate => Acetyl-CoA. Pyruvate + CoA + NAD+ <=> Acetyl-CoA + CO2 + NADH + H+ (R00209, EC 1.2.1.104). Catalysed by pyruvate dehydrogenase E1 component subunit alpha: pdha1a (135263098); pyruvate dehydrogenase E1 component subunit beta: pdhb (135237840); dihydrolipoyl dehydrogenase: dldh; pyruvate dehydrogenase E2 component (dihydrolipoyllysine-residue acetyltransferase): 135235780, dlat (135263251).
  Butanoyl-CoA => Crotonoyl-CoA. Butanoyl-CoA + FAD <=> FADH2 + Crotonoyl-CoA (R01175, EC 1.3.3.6, 1.3.8.1). Catalysed by acyl-CoA oxidase: acox1, acox3; butyryl-CoA dehydrogenase: acads.
  2-Oxoglutarate => Succinyl-CoA. 2-Oxoglutarate + CoA + NAD+ <=> Succinyl-CoA + CO2 + NADH + H+ (R08549, EC 1.2.1.105). Catalysed by 2-oxoglutarate dehydrogenase E1 component: ogdhl; dihydrolipoyl dehydrogenase: dldh; 2-oxoglutarate dehydrogenase E2 component (dihydrolipoamide succinyltransferase): dlst, 135257085.
  alpha-D-Glucose 6-phosphate <=> beta-D-Fructose 6-phosphate (R02740, EC 5.3.1.9). Catalysed by glucose-6-phosphate isomerase: gpib, 135255235.
  L-Serine => Ammonia + Pyruvate. L-Serine <=> Pyruvate + Ammonia (R00220, EC 4.3.1.17, 4.3.1.19). Catalysed by threonine dehydratase: 135244821; L-serine/L-threonine ammonia-lyase: sdsl (135248707), 135264611.
  Ammonia => Carbamoyl phosphate. 2 ATP + Ammonia + CO2 + H2O <=> 2 ADP + Orthophosphate + Carbamoyl phosphate (R00149, EC 6.3.4.16). Catalysed by carbamoyl-phosphate synthase (ammonia): cps1 (135251771).
  D-Gluconic acid => 6-Phospho-D-gluconate. ATP + D-Gluconic acid <=> ADP + 6-Phospho-D-gluconate (R01737, EC 2.7.1.12). Catalysed by gluconokinase: 135233487.
  Formaldehyde => Formate. S-Formylglutathione + H2O <=> Formate + Glutathione (R00527, EC 3.1.2.12). Catalysed by S-formylglutathione hydrolase: esd (135251940).
  D-Glucono-1,5-lactone => D-Gluconic acid. D-Glucono-1,5-lactone + H2O <=> D-Gluconic acid (R01519, EC 3.1.1.17). Catalysed by gluconolactonase: rgn (135240368).

The pathway described above: Carbon metabolism - Anguilla rostrata (American eel)
KEGG pathway arot01200
Class: Pathway map

## Modules complete in this genome
  Serine biosynthesis, glycerate-3P => serine (M00020)
  Citrate cycle, first carbon oxidation, oxaloacetate => 2-oxoglutarate (M00010)
  Citrate cycle, second carbon oxidation, 2-oxoglutarate => oxaloacetate (M00011)
  Glycolysis, core module involving three-carbon compounds (M00002)
  Pentose phosphate pathway (Pentose phosphate cycle) (M00004)
  PRPP biosynthesis, ribose-5P => PRPP (M00005)
  Pentose phosphate pathway, oxidative phase, glucose-6P => ribulose-5P (M00006)
  Glycolysis (Embden-Meyerhof pathway), glucose => pyruvate (M00001)
  Pentose phosphate pathway, non-oxidative phase, fructose-6P => ribose-5P (M00007)
  Propanoyl-CoA metabolism, propanoyl-CoA => succinyl-CoA (M00741)
  Glycine cleavage system (M00621)
  Pyruvate oxidation, pyruvate => acetyl-CoA (M00307)
